A KEGG organism pathway
Organism: Stappia indica (Prokaryotes > Bacteria > Alphaproteobacteria > Stappia)
Projected from a reference pathway through KEGG orthologs, so not all of it need apply to this organism.

Reaction sequence 1
1. Sulfate => Adenylyl sulfate. ATP + Sulfate <=> Diphosphate + Adenylyl sulfate (R00529, EC 2.7.7.4). Catalysed by bifunctional enzyme CysN/CysC: cysN (GH266_22315), cysN (GH266_22410); sulfate adenylyltransferase subunit 2: cysD (GH266_22310), cysD (GH266_22405).
2. Adenylyl sulfate => 3'-Phosphoadenylyl sulfate. ATP + Adenylyl sulfate <=> ADP + 3'-Phosphoadenylyl sulfate (R00509, EC 2.7.1.25). Catalysed by bifunctional enzyme CysN/CysC: cysN.
3. 3'-Phosphoadenylyl sulfate => Sulfite. Thioredoxin + 3'-Phosphoadenylyl sulfate <=> Thioredoxin disulfide + Sulfite + Adenosine 3',5'-bisphosphate (R02021, EC 1.8.4.8). Catalysed by phosphoadenosine phosphosulfate reductase: GH266_17685.
4. Sulfite => Hydrogen sulfide. Hydrogen sulfide + 3 NADP+ + 3 H2O <=> Sulfite + 3 NADPH + 3 H+ (R00858, EC 1.8.1.2). Catalysed by sulfite reductase (NADPH) hemoprotein beta-component: GH266_17680.

Further reactions
- Thiosulfate => Sulfate. Thiosulfate + 5 H2O + 8 Ferricytochrome c <=> 2 Sulfate + 8 Ferrocytochrome c + 10 H+ (R10151). Catalysed by L-cysteine S-thiosulfotransferase: soxA (GH266_01575); L-cysteine S-thiosulfotransferase: soxX (GH266_01590); S-sulfosulfanyl-L-cysteine sulfohydrolase: soxB (GH266_01570); sulfane dehydrogenase subunit SoxC: soxC (GH266_01565); sulfur-oxidizing protein SoxY: soxY (GH266_01585); sulfur-oxidizing protein SoxZ: soxZ (GH266_01580); S-disulfanyl-L-cysteine oxidoreductase SoxD: GH266_01560.
- Hydrogen sulfide => Sulfur. Hydrogen sulfide + 2 Ferricytochrome c <=> Sulfur + 2 Ferrocytochrome c + 2 H+ (R09499, EC 1.8.2.3). Catalysed by sulfide dehydrogenase [flavocytochrome c] flavoprotein chain: GH266_01550.
- Hydrogen sulfide => L-Cysteine. O-Acetyl-L-serine + Hydrogen sulfide <=> L-Cysteine + Acetate (R00897, EC 2.5.1.47). Catalysed by cysteine synthase: cysK (GH266_13895), GH266_22035.

Name of this pathway: Sulfur cycle - Stappia indica
KEGG pathway siw01320
Class: Pathway map

Sulfur is one of the six most common chemical elements CHNOPS that constitute living organisms. This map shows a biogeochemical cycle of sulfur compounds and how different microorganisms are responsible for chemical transformations under different environments including atmospheric, hydrospheric and lithospheric environments. Details of chemical reactions and responsible enzymes are shown in map00920 for Sulfur metabolism. Here chemical transformations are represented by KEGG modules, including sulfur reduction from elemental sulfur to hydrogen sulfide by sulfur-reducing bacteria and archaea, sulfide oxidation from hydrogen sulfide to elemental sulfur by sulfur-oxidizing phototrophs, sulfur oxidataion from thiosulfate to sulfate by sulfur-oxidizing chemotrophs, dissimilatory sulfate reduction by sulfate-reducing bacteria and archaea, and assimilatory sulfate reduction by both prokaryotes and eukaryotes excluding animals.

Modules complete in this genome
- Cysteine biosynthesis, serine => cysteine (M00021)
- Sulfur oxidation, SOX system, thiosulfate => sulfate (M00595)
